# Biosynthesis of secondary metabolites - Streptomyces violascens (part 1 of 3)
KEGG pathway svio01110
Organism: Streptomyces violascens (Prokaryotes > Bacteria > Actinomycetota > Streptomyces)
The steps and any description are KEGG's general ones. This genome's genes are matched to them by orthology.
Class: Pathway map

[Valine/isoleucine biosynthesis, pyruvate => valine / 2-oxobutanoate => isoleucine (module M00019, complete in this genome)]
(1) Pyruvate <=> (S)-2-Acetolactate. (S)-2-Acetolactate + CO2 <=> 2 Pyruvate (R00226, EC 2.2.1.6). Catalysed by acetolactate synthase I/II/III large subunit: HWN34_02675, HWN34_07275, HWN34_21330; acetolactate synthase I/III small subunit: ilvN (HWN34_07270).
(2) (S)-2-Acetolactate <=> 3-Hydroxy-3-methyl-2-oxobutanoic acid (R05071, EC 1.1.1.86). Catalysed by ketol-acid reductoisomerase: ilvC (HWN34_07265).
(3) 3-Hydroxy-3-methyl-2-oxobutanoic acid <=> (R)-2,3-Dihydroxy-3-methylbutanoate. (R)-2,3-Dihydroxy-3-methylbutanoate + NADP+ <=> 3-Hydroxy-3-methyl-2-oxobutanoic acid + NADPH + H+ (R04440, EC 1.1.1.86). Catalysed by ketol-acid reductoisomerase: ilvC.
- Alternative to steps 2-3: (S)-2-Acetolactate => (R)-2,3-Dihydroxy-3-methylbutanoate. (R)-2,3-Dihydroxy-3-methylbutanoate + NADP+ <=> (S)-2-Acetolactate + NADPH + H+ (R04439, EC 1.1.1.86). Catalysed by ketol-acid reductoisomerase: ilvC.
(4) (R)-2,3-Dihydroxy-3-methylbutanoate <=> 3-Methyl-2-oxobutanoic acid. (R)-2,3-Dihydroxy-3-methylbutanoate <=> 3-Methyl-2-oxobutanoic acid + H2O (R04441, EC 4.2.1.9). Catalysed by dihydroxy-acid dehydratase: ilvD (HWN34_17845).
(5) 3-Methyl-2-oxobutanoic acid <=> L-Valine. L-Valine + 2-Oxoglutarate <=> 3-Methyl-2-oxobutanoic acid + L-Glutamate (R01214, EC 2.6.1.42). Catalysed by branched-chain amino acid aminotransferase: HWN34_07195, ilvE (HWN34_22400), HWN34_26810.
(6) New starting compound: 2-Oxobutanoate <=> (S)-2-Aceto-2-hydroxybutanoate. Pyruvate + 2-Oxobutanoate <=> (S)-2-Aceto-2-hydroxybutanoate + CO2 (R08648, EC 2.2.1.6). Catalysed by acetolactate synthase I/II/III large subunit: HWN34_02675, HWN34_07275, HWN34_21330; acetolactate synthase I/III small subunit: ilvN.
(7) (S)-2-Aceto-2-hydroxybutanoate <=> (R)-3-Hydroxy-3-methyl-2-oxopentanoate (R05069, EC 1.1.1.86). Catalysed by ketol-acid reductoisomerase: ilvC.
(8) (R)-3-Hydroxy-3-methyl-2-oxopentanoate <=> (R)-2,3-Dihydroxy-3-methylpentanoate. (R)-2,3-Dihydroxy-3-methylpentanoate + NADP+ <=> (R)-3-Hydroxy-3-methyl-2-oxopentanoate + NADPH + H+ (R05068, EC 1.1.1.86). Catalysed by ketol-acid reductoisomerase: ilvC.
(9) (R)-2,3-Dihydroxy-3-methylpentanoate <=> (S)-3-Methyl-2-oxopentanoic acid. (R)-2,3-Dihydroxy-3-methylpentanoate <=> (S)-3-Methyl-2-oxopentanoic acid + H2O (R05070, EC 4.2.1.9). Catalysed by dihydroxy-acid dehydratase: ilvD.
(10) (S)-3-Methyl-2-oxopentanoic acid <=> L-Isoleucine. L-Isoleucine + 2-Oxoglutarate <=> (S)-3-Methyl-2-oxopentanoic acid + L-Glutamate (R02199, EC 2.6.1.42). Catalysed by branched-chain amino acid aminotransferase: HWN34_07195, ilvE, HWN34_26810.

[Histidine biosynthesis, PRPP => histidine (module M00026, complete in this genome)]
(1) 5-Phospho-alpha-D-ribose 1-diphosphate <=> 1-(5-Phospho-D-ribosyl)-ATP. 1-(5-Phospho-D-ribosyl)-ATP + Diphosphate <=> ATP + 5-Phospho-alpha-D-ribose 1-diphosphate (R01071, EC 2.4.2.17). Catalysed by ATP phosphoribosyltransferase: HWN34_27300.
(2) 1-(5-Phospho-D-ribosyl)-ATP <=> Phosphoribosyl-AMP. 1-(5-Phospho-D-ribosyl)-ATP + H2O <=> Phosphoribosyl-AMP + Diphosphate (R04035, EC 3.6.1.31). Catalysed by phosphoribosyl-ATP pyrophosphohydrolase: HWN34_27295.
(3) Phosphoribosyl-AMP <=> 5-(5-Phospho-D-ribosylaminoformimino)-1-(5-phosphoribosyl)-imidazole-4-carboxamide. Phosphoribosyl-AMP + H2O <=> 5-(5-Phospho-D-ribosylaminoformimino)-1-(5-phosphoribosyl)-imidazole-4-carboxamide (R04037, EC 3.5.4.19). Catalysed by phosphoribosyl-AMP cyclohydrolase: hisI (HWN34_24425).
(4) 5-(5-Phospho-D-ribosylaminoformimino)-1-(5-phosphoribosyl)-imidazole-4-carboxamide <=> N-(5'-Phospho-D-1'-ribulosylformimino)-5-amino-1-(5''-phospho-D-ribosyl)-4-imidazolecarboxamide (R04640, EC 5.3.1.16). Catalysed by phosphoribosyl isomerase A: priA (HWN34_24400).
(5) N-(5'-Phospho-D-1'-ribulosylformimino)-5-amino-1-(5''-phospho-D-ribosyl)-4-imidazolecarboxamide <=> D-erythro-1-(Imidazol-4-yl)glycerol 3-phosphate. N-(5'-Phospho-D-1'-ribulosylformimino)-5-amino-1-(5''-phospho-D-ribosyl)-4-imidazolecarboxamide + L-Glutamine <=> D-erythro-1-(Imidazol-4-yl)glycerol 3-phosphate + 1-(5'-Phosphoribosyl)-5-amino-4-imidazolecarboxamide + L-Glutamate (R04558, EC 4.3.2.10). Catalysed by imidazole glycerol-phosphate synthase subunit HisF: hisF (HWN34_24410); imidazole glycerol-phosphate synthase subunit HisH: hisH (HWN34_24395).
(6) D-erythro-1-(Imidazol-4-yl)glycerol 3-phosphate <=> 3-(Imidazol-4-yl)-2-oxopropyl phosphate. D-erythro-1-(Imidazol-4-yl)glycerol 3-phosphate <=> 3-(Imidazol-4-yl)-2-oxopropyl phosphate + H2O (R03457, EC 4.2.1.19). Catalysed by imidazoleglycerol-phosphate dehydratase: hisB (HWN34_24385).
(7) 3-(Imidazol-4-yl)-2-oxopropyl phosphate <=> L-Histidinol phosphate. L-Histidinol phosphate + 2-Oxoglutarate <=> 3-(Imidazol-4-yl)-2-oxopropyl phosphate + L-Glutamate (R03243, EC 2.6.1.9). Catalysed by histidinol-phosphate aminotransferase: hisC (HWN34_15120), HWN34_24380, HWN34_25080.
(8) L-Histidinol phosphate <=> L-Histidinol. L-Histidinol phosphate + H2O <=> L-Histidinol + Orthophosphate (R03013, EC 3.1.3.15). Catalysed by histidinol-phosphatase: hisN (HWN34_08640).
(9) L-Histidinol <=> L-Histidinal. L-Histidinol + NAD+ <=> L-Histidinal + NADH + H+ (R03012, EC 1.1.1.23). Catalysed by histidinol dehydrogenase: hisD (HWN34_24375).
(10) L-Histidinal <=> L-Histidine. L-Histidinal + H2O + NAD+ <=> L-Histidine + NADH + H+ (R01163, EC 1.1.1.23). Catalysed by histidinol dehydrogenase: hisD.

[C5 isoprenoid biosynthesis, non-mevalonate pathway (module M00096, complete in this genome)]
(1) D-Glyceraldehyde 3-phosphate + Pyruvate <=> 1-Deoxy-D-xylulose 5-phosphate. Pyruvate + D-Glyceraldehyde 3-phosphate <=> 1-Deoxy-D-xylulose 5-phosphate + CO2 (R05636, EC 2.2.1.7). Catalysed by 1-deoxy-D-xylulose-5-phosphate synthase: HWN34_04545.
(2) 1-Deoxy-D-xylulose 5-phosphate <=> 2-C-Methyl-D-erythritol 4-phosphate. 2-C-Methyl-D-erythritol 4-phosphate + NADP+ <=> 1-Deoxy-D-xylulose 5-phosphate + NADPH + H+ (R05688, EC 1.1.1.267). Catalysed by 1-deoxy-D-xylulose-5-phosphate reductoisomerase: HWN34_06495.
(3) 2-C-Methyl-D-erythritol 4-phosphate <=> 4-(Cytidine 5'-diphospho)-2-C-methyl-D-erythritol. 2-C-Methyl-D-erythritol 4-phosphate + CTP <=> 4-(Cytidine 5'-diphospho)-2-C-methyl-D-erythritol + Diphosphate (R05633, EC 2.7.7.60). Catalysed by 2-C-methyl-D-erythritol 4-phosphate cytidylyltransferase: HWN34_13330.
(4) 4-(Cytidine 5'-diphospho)-2-C-methyl-D-erythritol <=> 2-Phospho-4-(cytidine 5'-diphospho)-2-C-methyl-D-erythritol. 4-(Cytidine 5'-diphospho)-2-C-methyl-D-erythritol + ATP <=> 2-Phospho-4-(cytidine 5'-diphospho)-2-C-methyl-D-erythritol + ADP (R05634, EC 2.7.1.148). Catalysed by 4-diphosphocytidyl-2-C-methyl-D-erythritol kinase: HWN34_11120.
(5) 2-Phospho-4-(cytidine 5'-diphospho)-2-C-methyl-D-erythritol <=> 2-C-Methyl-D-erythritol 2,4-cyclodiphosphate. 2-Phospho-4-(cytidine 5'-diphospho)-2-C-methyl-D-erythritol <=> 2-C-Methyl-D-erythritol 2,4-cyclodiphosphate + CMP (R05637, EC 4.6.1.12). Catalysed by 2-C-methyl-D-erythritol 2,4-cyclodiphosphate synthase: HWN34_13325.
(6) 2-C-Methyl-D-erythritol 2,4-cyclodiphosphate <=> 1-Hydroxy-2-methyl-2-butenyl 4-diphosphate. 2-C-Methyl-D-erythritol 2,4-cyclodiphosphate + 2 Reduced ferredoxin <=> 1-Hydroxy-2-methyl-2-butenyl 4-diphosphate + H2O + 2 Oxidized ferredoxin (R08689, EC 1.17.7.1). Catalysed by (E)-4-hydroxy-3-methylbut-2-enyl-diphosphate synthase: ispG (HWN34_06485). Alternatively: 1-Hydroxy-2-methyl-2-butenyl 4-diphosphate + H2O + Oxidized flavodoxin <=> 2-C-Methyl-D-erythritol 2,4-cyclodiphosphate + Reduced flavodoxin (R10859, EC 1.17.7.3). Catalysed by (E)-4-hydroxy-3-methylbut-2-enyl-diphosphate synthase: ispG.
(7) 1-Hydroxy-2-methyl-2-butenyl 4-diphosphate <=> Isopentenyl diphosphate. 1-Hydroxy-2-methyl-2-butenyl 4-diphosphate + 2 Reduced ferredoxin + 2 H+ <=> Isopentenyl diphosphate + 2 Oxidized ferredoxin + H2O (R05884, EC 1.17.7.4). Catalysed by 4-hydroxy-3-methylbut-2-en-1-yl diphosphate reductase: HWN34_20945.
(8) Isopentenyl diphosphate <=> Dimethylallyl diphosphate (R01123, EC 5.3.3.2). Catalysed by isopentenyl-diphosphate Delta-isomerase: idi (HWN34_02355).

[Siroheme biosynthesis, glutamyl-tRNA => siroheme (module M00846, complete in this genome)]
(1) L-Glutamyl-tRNA(Glu) <=> (S)-4-Amino-5-oxopentanoate. L-Glutamyl-tRNA(Glu) + NADPH + H+ <=> (S)-4-Amino-5-oxopentanoate + tRNA(Glu) + NADP+ (R04109, EC 1.2.1.70). Catalysed by glutamyl-tRNA reductase: HWN34_17980.
(2) (S)-4-Amino-5-oxopentanoate <=> 5-Aminolevulinate. 5-Aminolevulinate <=> (S)-4-Amino-5-oxopentanoate (R02272, EC 5.4.3.8). Catalysed by glutamate-1-semialdehyde 2,1-aminomutase: hemL (HWN34_18110).
(3) 5-Aminolevulinate <=> Porphobilinogen. 2 5-Aminolevulinate <=> Porphobilinogen + 2 H2O (R00036, EC 4.2.1.24). Catalysed by porphobilinogen synthase: hemB (HWN34_17995).
(4) Porphobilinogen <=> Hydroxymethylbilane. 4 Porphobilinogen + H2O <=> Hydroxymethylbilane + 4 Ammonia (R00084, EC 2.5.1.61). Catalysed by hydroxymethylbilane synthase: hemC (HWN34_17985).
(5) Hydroxymethylbilane <=> Uroporphyrinogen III. Hydroxymethylbilane <=> Uroporphyrinogen III + H2O (R03165, EC 4.2.1.75). Catalysed by uroporphyrinogen-III synthase: HWN34_09910, HWN34_29070; uroporphyrinogen III methyltransferase / synthase: HWN34_17990.
(6) Uroporphyrinogen III <=> Precorrin 2. 2 S-Adenosyl-L-methionine + Uroporphyrinogen III <=> 2 S-Adenosyl-L-homocysteine + Precorrin 2 (R03194, EC 2.1.1.107). Catalysed by uroporphyrin-III C-methyltransferase / precorrin-2 dehydrogenase / sirohydrochlorin ferrochelatase: cobA (HWN34_26740); uroporphyrinogen III methyltransferase / synthase: HWN34_17990.
(7) Precorrin 2 <=> Sirohydrochlorin. Precorrin 2 + NAD+ <=> Sirohydrochlorin + NADH + H+ (R03947, EC 1.3.1.76). Catalysed by uroporphyrin-III C-methyltransferase / precorrin-2 dehydrogenase / sirohydrochlorin ferrochelatase: cobA.
(8) Sirohydrochlorin <=> Siroheme. Siroheme + 2 H+ <=> Fe2+ + Sirohydrochlorin (R02864, EC 4.99.1.4). Catalysed by uroporphyrin-III C-methyltransferase / precorrin-2 dehydrogenase / sirohydrochlorin ferrochelatase: cobA.

[Glyoxylate cycle (module M00012, complete in this genome)]
(1) Acetyl-CoA + Oxaloacetate <=> Citrate. Citrate + CoA <=> Acetyl-CoA + H2O + Oxaloacetate (R00351, EC 2.3.3.1). Catalysed by citrate synthase: HWN34_11925, HWN34_21360.
(2) Citrate <=> cis-Aconitate. Citrate <=> cis-Aconitate + H2O (R01325, EC 4.2.1.3). Catalysed by aconitate hydratase: acnA (HWN34_04585).
(3) cis-Aconitate <=> Isocitrate. Isocitrate <=> cis-Aconitate + H2O (R01900, EC 4.2.1.3). Catalysed by aconitate hydratase: acnA.
(4) Isocitrate <=> Glyoxylate. Isocitrate <=> Succinate + Glyoxylate (R00479, EC 4.1.3.1). Catalysed by isocitrate/methylisocitrate lyase: aceA (HWN34_16175).
(5) Acetyl-CoA + Glyoxylate <=> (S)-Malate. (S)-Malate + CoA <=> Acetyl-CoA + H2O + Glyoxylate (R00472, EC 2.3.3.9). Catalysed by malate synthase: HWN34_03760, aceB (HWN34_16180).
(6) (S)-Malate <=> Oxaloacetate. (S)-Malate + NAD+ <=> Oxaloacetate + NADH + H+ (R00342, EC 1.1.1.37). Catalysed by malate dehydrogenase: HWN34_19645.

[Threonine biosynthesis, aspartate => homoserine => threonine (module M00018, complete in this genome)]
(1) L-Aspartate <=> 4-Phospho-L-aspartate. ATP + L-Aspartate <=> ADP + 4-Phospho-L-aspartate (R00480, EC 2.7.2.4). Catalysed by aspartate kinase: HWN34_14215.
(2) 4-Phospho-L-aspartate <=> L-Aspartate 4-semialdehyde. L-Aspartate 4-semialdehyde + Orthophosphate + NADP+ <=> 4-Phospho-L-aspartate + NADPH + H+ (R02291, EC 1.2.1.11). Catalysed by aspartate-semialdehyde dehydrogenase: HWN34_14210, HWN34_21720.
(3) L-Aspartate 4-semialdehyde <=> L-Homoserine. L-Homoserine + NAD+ <=> L-Aspartate 4-semialdehyde + NADH + H+ (R01773, EC 1.1.1.3). Catalysed by homoserine dehydrogenase: HWN34_08075. Alternatively: L-Homoserine + NADP+ <=> L-Aspartate 4-semialdehyde + NADPH + H+ (R01775, EC 1.1.1.3). Catalysed by homoserine dehydrogenase: HWN34_08075.
(4) L-Homoserine <=> O-Phospho-L-homoserine. ATP + L-Homoserine <=> ADP + O-Phospho-L-homoserine (R01771, EC 2.7.1.39). Catalysed by homoserine kinase: HWN34_08065.
(5) O-Phospho-L-homoserine <=> L-Threonine. O-Phospho-L-homoserine + H2O <=> L-Threonine + Orthophosphate (R01466, EC 4.2.3.1). Catalysed by threonine synthase: HWN34_07685, HWN34_08070, HWN34_12620.

[Lycopene biosynthesis, geranylgeranyl-PP => lycopene (module M00097, complete in this genome)]
(1) Geranylgeranyl diphosphate <=> Prephytoene diphosphate. 2 Geranylgeranyl diphosphate <=> Diphosphate + Prephytoene diphosphate (R02065, EC 2.5.1.32). Catalysed by 15-cis-phytoene synthase: hpnD (HWN34_02305), HWN34_28650.
(2) Prephytoene diphosphate <=> 15-cis-Phytoene. Prephytoene diphosphate <=> Diphosphate + 15-cis-Phytoene (R04218, EC 2.5.1.32). Catalysed by 15-cis-phytoene synthase: hpnD, HWN34_28650.
(3) 15-cis-Phytoene <=> 15,9'-dicis-Phytofluene. Reaction R09653. No gene is listed for this step.
(4) 15,9'-dicis-Phytofluene <=> 9,15,9'-tricis-zeta-Carotene. Reaction R09654. No gene is listed for this step.
(5) 9,15,9'-tricis-zeta-Carotene <=> 9,9'-dicis-zeta-Carotene. Reaction R09655. No gene is listed for this step.
(6) 9,9'-dicis-zeta-Carotene <=> 7,9,9'-tricis-Neurosporene. Reaction R09656. No gene is listed for this step.
(7) 7,9,9'-tricis-Neurosporene <=> 7,9,7',9'-tetracis-Lycopene. Reaction R09658. No gene is listed for this step.
(8) 7,9,7',9'-tetracis-Lycopene <=> Lycopene. Reaction R07512. No gene is listed for this step.
(9) From the product of step 2: 15-cis-Phytoene <=> all-trans-Phytofluene. 15-cis-Phytoene + Acceptor <=> all-trans-Phytofluene + Reduced acceptor (R09692, EC 1.3.99.28, 1.3.99.29, 1.3.99.31). Catalysed by phytoene desaturase: crtI (HWN34_28645).
(10) all-trans-Phytofluene <=> all-trans-zeta-Carotene. all-trans-Phytofluene + Acceptor <=> all-trans-zeta-Carotene + Reduced acceptor (R04787, EC 1.3.99.28, 1.3.99.29, 1.3.99.31). Catalysed by phytoene desaturase: crtI.
(11) all-trans-zeta-Carotene <=> all-trans-Neurosporene. all-trans-zeta-Carotene + Reduced acceptor + Oxygen <=> all-trans-Neurosporene + 2 H2O + Acceptor (R04798, EC 1.3.99.26, 1.3.99.28, 1.3.99.31). Catalysed by phytoene desaturase: crtI.
(12) all-trans-Neurosporene <=> Lycopene. all-trans-Neurosporene + Reduced acceptor + Oxygen <=> Lycopene + Acceptor + 2 H2O (R04800, EC 1.3.99.26, 1.3.99.31). Catalysed by phytoene desaturase: crtI.

[Ornithine-ammonia cycle (module M00978, complete in this genome)]
(1) Ammonia <=> L-Glutamine. ATP + L-Glutamate + Ammonia <=> ADP + Orthophosphate + L-Glutamine (R00253, EC 6.3.1.2). Catalysed by glutamine synthetase: glnA (HWN34_23405), HWN34_23540, glnA (HWN34_23665), HWN34_26360.
(2) L-Glutamine <=> Carbamoyl phosphate. 2 ATP + L-Glutamine + HCO3- + H2O <=> 2 ADP + Orthophosphate + L-Glutamate + Carbamoyl phosphate (R00575, EC 6.3.5.5). Catalysed by carbamoyl-phosphate synthase large subunit: carB (HWN34_27105); carbamoyl-phosphate synthase small subunit: carA (HWN34_27100).
(3) Carbamoyl phosphate <=> L-Citrulline. Carbamoyl phosphate + L-Ornithine <=> Orthophosphate + L-Citrulline (R01398, EC 2.1.3.3). Catalysed by ornithine carbamoyltransferase: argF (HWN34_04765).
(4) L-Citrulline <=> N-(L-Arginino)succinate. ATP + L-Citrulline + L-Aspartate <=> AMP + Diphosphate + N-(L-Arginino)succinate (R01954, EC 6.3.4.5). Catalysed by argininosuccinate synthase: argG (HWN34_08250).
(5) N-(L-Arginino)succinate <=> L-Arginine. N-(L-Arginino)succinate <=> Fumarate + L-Arginine (R01086, EC 4.3.2.1). Catalysed by argininosuccinate lyase: argH (HWN34_26645).
(6) L-Arginine <=> CO2 + Ammonia. L-Arginine + 2 H2O <=> L-Ornithine + CO2 + 2 Ammonia (R13308, EC 3.5.3.27). Catalysed by arginine dihydrolase: HWN34_23285.

[Pantothenate biosynthesis, valine/L-aspartate => pantothenate (module M00119, complete in this genome)]
(1) L-Valine <=> 3-Methyl-2-oxobutanoic acid. Reaction R01214 (HWN34_07195, ilvE, HWN34_26810), as in step 5 of module M00019.
(2) 3-Methyl-2-oxobutanoic acid <=> 2-Dehydropantoate. 5,10-Methylenetetrahydrofolate + 3-Methyl-2-oxobutanoic acid + H2O <=> Tetrahydrofolate + 2-Dehydropantoate (R01226, EC 2.1.2.11). Catalysed by 3-methyl-2-oxobutanoate hydroxymethyltransferase: panB (HWN34_23365).
(3) 2-Dehydropantoate <=> (R)-Pantoate. (R)-Pantoate + NADP+ <=> 2-Dehydropantoate + NADPH + H+ (R02472, EC 1.1.1.169). Catalysed by 2-dehydropantoate 2-reductase: HWN34_24415.
(4) New starting compound: L-Aspartate <=> beta-Alanine. L-Aspartate <=> beta-Alanine + CO2 (R00489, EC 4.1.1.11, 4.1.1.15). Catalysed by aspartate 1-decarboxylase: HWN34_18875; glutamate decarboxylase: HWN34_01605, HWN34_23260.
(5) (R)-Pantoate + beta-Alanine <=> Pantothenate. ATP + (R)-Pantoate + beta-Alanine <=> AMP + Diphosphate + Pantothenate (R02473, EC 6.3.2.1). Catalysed by pantoate--beta-alanine ligase: HWN34_17690.

[Deferoxamine biosynthesis, lysine => deferoxamine E/B (module M01053, complete in this genome)]
(1) L-Lysine <=> Cadaverine. L-Lysine <=> Cadaverine + CO2 (R00462, EC 4.1.1.18). Catalysed by lysine decarboxylase: HWN34_21175.
(2) Cadaverine => N-Hydroxycadaverine. Cadaverine + FADH2 + Oxygen <=> N-Hydroxycadaverine + FAD + H2O (R13598, EC 1.14.13.-). Catalysed by putrescine/cadaverine/1,3-diaminopropane N-hydroxylase: HWN34_21170, HWN34_24580.
(3) N-Hydroxycadaverine => N1-Hydroxy-N1-succinylcadaverine. N-Hydroxycadaverine + Succinyl-CoA <=> N1-Hydroxy-N1-succinylcadaverine + CoA (R13599, EC 2.3.1.-). Catalysed by hydroxycadaverine acyltransferase: HWN34_21165.
(4) N1-Hydroxy-N1-succinylcadaverine => Desferrioxamine G1. 3 N1-Hydroxy-N1-succinylcadaverine + ATP <=> Desferrioxamine G1 + Diphosphate + AMP + H2O (R13601, EC 6.3.2.-). Catalysed by desferrioxamine E synthetase: HWN34_21160.
(5) Desferrioxamine G1 => Desferrioxamine E. Desferrioxamine G1 + ATP <=> Desferrioxamine E + Diphosphate + AMP (R13602, EC 2.3.1.-). Catalysed by desferrioxamine E synthetase: HWN34_21160.
(6) From the product of step 2: N-Hydroxycadaverine => N-Hydroxy-N-acetylcadaverine. N-Hydroxycadaverine + Acetyl-CoA <=> N-Hydroxy-N-acetylcadaverine + CoA (R13600). Catalysed by hydroxycadaverine acyltransferase: HWN34_21165.
(7) N-Hydroxy-N-acetylcadaverine + N1-Hydroxy-N1-succinylcadaverine => Deferoxamine. Reaction R13603. No gene is listed for this step.

[Leucine biosynthesis, 2-oxoisovalerate => 2-oxoisocaproate (module M00432, complete in this genome)]
(1) 3-Methyl-2-oxobutanoic acid + Acetyl-CoA <=> alpha-Isopropylmalate. alpha-Isopropylmalate + CoA <=> Acetyl-CoA + 3-Methyl-2-oxobutanoic acid + H2O (R01213, EC 2.3.3.13). Catalysed by 2-isopropylmalate synthase: HWN34_07170, leuA (HWN34_22260).
(2) alpha-Isopropylmalate <=> (2R,3S)-3-Isopropylmalate. alpha-Isopropylmalate <=> 2-Isopropylmaleate + H2O (R03968, EC 4.2.1.33). Catalysed by 3-isopropylmalate/(R)-2-methylmalate dehydratase large subunit: leuC (HWN34_06955); 3-isopropylmalate/(R)-2-methylmalate dehydratase small subunit: leuD (HWN34_06950). Then: (2R,3S)-3-Isopropylmalate <=> 2-Isopropylmaleate + H2O (R04001, EC 4.2.1.33). Catalysed by 3-isopropylmalate/(R)-2-methylmalate dehydratase large subunit: leuC; 3-isopropylmalate/(R)-2-methylmalate dehydratase small subunit: leuD.
(3) (2R,3S)-3-Isopropylmalate => 4-Methyl-2-oxopentanoate. (2R,3S)-3-Isopropylmalate + NAD+ <=> (2S)-2-Isopropyl-3-oxosuccinate + NADH + H+ (R04426, EC 1.1.1.85). Catalysed by 3-isopropylmalate dehydrogenase: HWN34_07200. Then: 4-Methyl-2-oxopentanoate + CO2 <=> (2S)-2-Isopropyl-3-oxosuccinate (R01652). Non-enzymatic.

[C10-C20 isoprenoid biosynthesis, bacteria (module M00364, complete in this genome)]
(1) Dimethylallyl diphosphate + Isopentenyl diphosphate <=> Geranyl diphosphate. Dimethylallyl diphosphate + Isopentenyl diphosphate <=> Diphosphate + Geranyl diphosphate (R01658, EC 2.5.1.1). Catalysed by geranylgeranyl diphosphate synthase, type I: HWN34_02295, HWN34_08440, HWN34_28640, HWN34_29565.
(2) Geranyl diphosphate + Isopentenyl diphosphate <=> trans,trans-Farnesyl diphosphate. Geranyl diphosphate + Isopentenyl diphosphate <=> Diphosphate + trans,trans-Farnesyl diphosphate (R02003, EC 2.5.1.10). Catalysed by geranylgeranyl diphosphate synthase, type I: HWN34_02295, HWN34_08440, HWN34_28640, HWN34_29565.
(3) trans,trans-Farnesyl diphosphate + Isopentenyl diphosphate <=> Geranylgeranyl diphosphate. trans,trans-Farnesyl diphosphate + Isopentenyl diphosphate <=> Diphosphate + Geranylgeranyl diphosphate (R02061, EC 2.5.1.29). Catalysed by geranylgeranyl diphosphate synthase, type I: HWN34_02295, HWN34_08440, HWN34_28640, HWN34_29565.

[Heme biosynthesis, plants and bacteria, glutamate => heme (module M00121, partly present)]
(1) L-Glutamate <=> L-Glutamyl-tRNA(Glu). tRNA(Glu) + L-Glutamate + ATP <=> L-Glutamyl-tRNA(Glu) + Diphosphate + AMP (R05578, EC 6.1.1.17). Catalysed by glutamyl-tRNA synthetase: HWN34_07005.
(2) L-Glutamyl-tRNA(Glu) <=> (S)-4-Amino-5-oxopentanoate. Reaction R04109 (HWN34_17980), as in step 1 of module M00846.
(3) (S)-4-Amino-5-oxopentanoate <=> 5-Aminolevulinate. Reaction R02272 (hemL), as in step 2 of module M00846.
(4) 5-Aminolevulinate <=> Porphobilinogen. Reaction R00036 (hemB), as in step 3 of module M00846.
(5) Porphobilinogen <=> Hydroxymethylbilane. Reaction R00084 (hemC), as in step 4 of module M00846.
(6) Hydroxymethylbilane <=> Uroporphyrinogen III. Reaction R03165 (HWN34_09910, HWN34_29070, HWN34_17990), as in step 5 of module M00846.
(7) Uroporphyrinogen III <=> Coproporphyrinogen III. Uroporphyrinogen III <=> Coproporphyrinogen III + 4 CO2 (R03197, EC 4.1.1.37). Catalysed by uroporphyrinogen decarboxylase: hemE (HWN34_04495).
(8) Coproporphyrinogen III <=> Protoporphyrinogen IX. Reaction R03220 or R06895. No gene is listed for this step.
(9) Protoporphyrinogen IX <=> Protoporphyrin. Protoporphyrinogen IX + 3 Oxygen <=> Protoporphyrin + 3 Hydrogen peroxide (R03222, EC 1.3.3.4). Catalysed by protoporphyrinogen/coproporphyrinogen III oxidase: hemG (HWN34_04480).
(10) Protoporphyrin <=> Heme. Protoporphyrin + Fe2+ <=> Heme + 2 H+ (R00310, EC 4.98.1.1). Catalysed by protoporphyrin/coproporphyrin ferrochelatase: HWN34_05750.

[Riboflavin biosynthesis, plants and bacteria, GTP => riboflavin/FMN/FAD (module M00125, partly present)]
(1) GTP <=> 2,5-Diamino-6-(5-phospho-D-ribosylamino)pyrimidin-4(3H)-one. GTP + 4 H2O <=> Formate + 2,5-Diamino-6-(5-phospho-D-ribosylamino)pyrimidin-4(3H)-one + 2 Orthophosphate (R00425, EC 3.5.4.25). Catalysed by 3,4-dihydroxy 2-butanone 4-phosphate synthase / GTP cyclohydrolase II: HWN34_27285.
(2) 2,5-Diamino-6-(5-phospho-D-ribosylamino)pyrimidin-4(3H)-one <=> 5-Amino-6-(5'-phosphoribosylamino)uracil. 2,5-Diamino-6-(5-phospho-D-ribosylamino)pyrimidin-4(3H)-one + H2O <=> 5-Amino-6-(5'-phosphoribosylamino)uracil + Ammonia (R03459, EC 3.5.4.26). Catalysed by diaminohydroxyphosphoribosylaminopyrimidine deaminase / 5-amino-6-(5-phosphoribosylamino)uracil reductase: ribD (HWN34_27270).
(3) 5-Amino-6-(5'-phosphoribosylamino)uracil <=> 5-Amino-6-(5'-phospho-D-ribitylamino)uracil. 5-Amino-6-(5'-phospho-D-ribitylamino)uracil + NADP+ <=> 5-Amino-6-(5'-phosphoribosylamino)uracil + NADPH + H+ (R03458, EC 1.1.1.193). Catalysed by diaminohydroxyphosphoribosylaminopyrimidine deaminase / 5-amino-6-(5-phosphoribosylamino)uracil reductase: ribD.
(4) 5-Amino-6-(5'-phospho-D-ribitylamino)uracil <=> 5-Amino-6-(1-D-ribitylamino)uracil. Reaction R07280. No gene is listed for this step.
(5) New starting compound: D-Ribulose 5-phosphate <=> L-3,4-Dihydroxybutan-2-one 4-phosphate. D-Ribulose 5-phosphate <=> L-3,4-Dihydroxybutan-2-one 4-phosphate + Formate (R07281, EC 4.1.99.12). Catalysed by 3,4-dihydroxy 2-butanone 4-phosphate synthase / GTP cyclohydrolase II: HWN34_27285.
(6) 5-Amino-6-(1-D-ribitylamino)uracil + L-3,4-Dihydroxybutan-2-one 4-phosphate <=> 6,7-Dimethyl-8-(D-ribityl)lumazine. 5-Amino-6-(1-D-ribitylamino)uracil + L-3,4-Dihydroxybutan-2-one 4-phosphate <=> 6,7-Dimethyl-8-(D-ribityl)lumazine + 2 H2O + Orthophosphate (R04457, EC 2.5.1.78). Catalysed by 6,7-dimethyl-8-ribityllumazine synthase: HWN34_27290.
(7) 6,7-Dimethyl-8-(D-ribityl)lumazine <=> Riboflavin. 2 6,7-Dimethyl-8-(D-ribityl)lumazine <=> Riboflavin + 5-Amino-6-(1-D-ribitylamino)uracil (R00066, EC 2.5.1.9). Catalysed by riboflavin synthase: HWN34_27275.
(8) Riboflavin <=> FMN. ATP + Riboflavin <=> ADP + FMN (R00549, EC 2.7.1.26). Catalysed by riboflavin kinase / FMN adenylyltransferase: HWN34_06380.
(9) FMN <=> FAD. ATP + FMN <=> Diphosphate + FAD (R00161, EC 2.7.7.2). Catalysed by riboflavin kinase / FMN adenylyltransferase: HWN34_06380.

[Lysine biosynthesis, DAP aminotransferase pathway, aspartate => lysine (module M00527, partly present)]
(1) L-Aspartate <=> 4-Phospho-L-aspartate. Reaction R00480 (HWN34_14215), as in step 1 of module M00018.
(2) 4-Phospho-L-aspartate <=> L-Aspartate 4-semialdehyde. Reaction R02291 (HWN34_14210, HWN34_21720), as in step 2 of module M00018.
(3) L-Aspartate 4-semialdehyde <=> (2S,4S)-4-Hydroxy-2,3,4,5-tetrahydrodipicolinate. L-Aspartate 4-semialdehyde + Pyruvate <=> (2S,4S)-4-Hydroxy-2,3,4,5-tetrahydrodipicolinate + H2O (R10147, EC 4.3.3.7). Catalysed by 4-hydroxy-tetrahydrodipicolinate synthase: dapA (HWN34_06295), HWN34_28965.
(4) (2S,4S)-4-Hydroxy-2,3,4,5-tetrahydrodipicolinate <=> 2,3,4,5-Tetrahydrodipicolinate. 2,3,4,5-Tetrahydrodipicolinate + NAD+ + H2O <=> (2S,4S)-4-Hydroxy-2,3,4,5-tetrahydrodipicolinate + NADH + H+ (R04198, EC 1.17.1.8). Catalysed by 4-hydroxy-tetrahydrodipicolinate reductase: HWN34_06320. Alternatively: 2,3,4,5-Tetrahydrodipicolinate + NADP+ + H2O <=> (2S,4S)-4-Hydroxy-2,3,4,5-tetrahydrodipicolinate + NADPH + H+ (R04199, EC 1.17.1.8). Catalysed by 4-hydroxy-tetrahydrodipicolinate reductase: HWN34_06320.
(5) 2,3,4,5-Tetrahydrodipicolinate <=> LL-2,6-Diaminoheptanedioate. Reaction R07613. No gene is listed for this step.
(6) LL-2,6-Diaminoheptanedioate <=> meso-2,6-Diaminoheptanedioate (R02735, EC 5.1.1.7). Catalysed by diaminopimelate epimerase: HWN34_06040.
(7) meso-2,6-Diaminoheptanedioate <=> L-Lysine. meso-2,6-Diaminoheptanedioate <=> L-Lysine + CO2 (R00451, EC 4.1.1.20). Catalysed by diaminopimelate decarboxylase: lysA (HWN34_08080), HWN34_10540.

[Shikimate pathway, phosphoenolpyruvate + erythrose-4P => chorismate (module M00022, partly present)]
(1) Phosphoenolpyruvate + D-Erythrose 4-phosphate <=> 2-Dehydro-3-deoxy-D-arabino-heptonate 7-phosphate. Phosphoenolpyruvate + D-Erythrose 4-phosphate + H2O <=> 2-Dehydro-3-deoxy-D-arabino-heptonate 7-phosphate + Orthophosphate (R01826, EC 2.5.1.54). Catalysed by 3-deoxy-7-phosphoheptulonate synthase: HWN34_24065.
(2) 2-Dehydro-3-deoxy-D-arabino-heptonate 7-phosphate <=> 3-Dehydroquinate. 2-Dehydro-3-deoxy-D-arabino-heptonate 7-phosphate <=> 3-Dehydroquinate + Orthophosphate (R03083, EC 4.2.3.4). Catalysed by 3-dehydroquinate synthase: HWN34_27050.
(3) 3-Dehydroquinate <=> 3-Dehydroshikimate. 3-Dehydroquinate <=> 3-Dehydroshikimate + H2O (R03084, EC 4.2.1.10). Catalysed by 3-dehydroquinate dehydratase II: aroQ (HWN34_24790).
(4) 3-Dehydroshikimate <=> Shikimate. Reaction R02413. No gene is listed for this step.
(5) Shikimate <=> Shikimate 3-phosphate. ATP + Shikimate <=> ADP + Shikimate 3-phosphate (R02412, EC 2.7.1.71). Catalysed by shikimate kinase: HWN34_27045.
(6) Shikimate 3-phosphate <=> 5-O-(1-Carboxyvinyl)-3-phosphoshikimate. Phosphoenolpyruvate + Shikimate 3-phosphate <=> Orthophosphate + 5-O-(1-Carboxyvinyl)-3-phosphoshikimate (R03460, EC 2.5.1.19). Catalysed by 3-phosphoshikimate 1-carboxyvinyltransferase: aroA (HWN34_08620).
(7) 5-O-(1-Carboxyvinyl)-3-phosphoshikimate <=> Chorismate. 5-O-(1-Carboxyvinyl)-3-phosphoshikimate <=> Chorismate + Orthophosphate (R01714, EC 4.2.3.5). Catalysed by chorismate synthase: aroC (HWN34_27040).

[Tryptophan biosynthesis, chorismate => tryptophan (module M00023, partly present)]
(1) Chorismate <=> Anthranilate. Chorismate + Ammonia <=> Anthranilate + Pyruvate + H2O (R00985, EC 4.1.3.27). Catalysed by anthranilate synthase component I: HWN34_24435. Alternatively: Chorismate + L-Glutamine <=> Anthranilate + Pyruvate + L-Glutamate (R00986, EC 4.1.3.27). Catalysed by anthranilate synthase component I: HWN34_24435.
(2) Anthranilate <=> N-(5-Phospho-D-ribosyl)anthranilate. N-(5-Phospho-D-ribosyl)anthranilate + Diphosphate <=> Anthranilate + 5-Phospho-alpha-D-ribose 1-diphosphate (R01073, EC 2.4.2.18). Catalysed by anthranilate phosphoribosyltransferase: trpD (HWN34_23910).
(3) N-(5-Phospho-D-ribosyl)anthranilate <=> 1-(2-Carboxyphenylamino)-1-deoxy-D-ribulose 5-phosphate (R03509, EC 5.3.1.24). Catalysed by phosphoribosyl isomerase A: priA.
(4) 1-(2-Carboxyphenylamino)-1-deoxy-D-ribulose 5-phosphate <=> Indoleglycerol phosphate. 1-(2-Carboxyphenylamino)-1-deoxy-D-ribulose 5-phosphate <=> Indoleglycerol phosphate + CO2 + H2O (R03508, EC 4.1.1.48). Catalysed by indole-3-glycerol phosphate synthase: trpC (HWN34_24455).
(5) Indoleglycerol phosphate <=> L-Tryptophan. L-Serine + Indoleglycerol phosphate <=> L-Tryptophan + D-Glyceraldehyde 3-phosphate + H2O (R02722, EC 4.2.1.20). Catalysed by tryptophan synthase alpha chain: HWN34_03275, HWN34_24465; tryptophan synthase beta chain: trpB (HWN34_24460).

[Trehalose biosynthesis, D-glucose-1P => trehalose (module M00565, partly present)]
(1) D-Glucose 1-phosphate <=> ADP-glucose. Reaction R00948. No gene is listed for this step.
(2) ADP-glucose <=> Amylose. Reaction R02421. No gene is listed for this step.
(3) Amylose <=> Starch (R02110, EC 2.4.1.18). Catalysed by 1,4-alpha-glucan branching enzyme: glgB (HWN34_07665).
(4) Starch <=> Maltodextrin. Starch + n H2O <=> (n+1) Maltodextrin (R11261, EC 3.2.1.68). Catalysed by isoamylase: glgX (HWN34_04355), glgX (HWN34_07600).
(5) Maltodextrin <=> 1-alpha-D-[(1->4)-alpha-D-Glucosyl](n-1)-alpha-D-glucopyranoside (R01824, EC 5.4.99.15). Catalysed by (1->4)-alpha-D-glucan 1-alpha-D-glucosylmutase: treY (HWN34_04360).
(6) 1-alpha-D-[(1->4)-alpha-D-Glucosyl](n-1)-alpha-D-glucopyranoside <=> alpha,alpha-Trehalose. 1-alpha-D-[(1->4)-alpha-D-Glucosyl](n-1)-alpha-D-glucopyranoside + H2O <=> alpha,alpha-Trehalose + Maltodextrin (R11256, EC 3.2.1.141). Catalysed by maltooligosyltrehalose trehalohydrolase: treZ (HWN34_04375).

[Phenylalanine biosynthesis, chorismate => phenylpyruvate => phenylalanine (module M00024, partly present)]
(1) Chorismate <=> Prephenate (R01715, EC 5.4.99.5). Catalysed by chorismate mutase: HWN34_24550; chorismate mutase: HWN34_19355.
(2) Prephenate <=> Phenylpyruvate. Prephenate <=> Phenylpyruvate + H2O + CO2 (R01373, EC 4.2.1.51). Catalysed by prephenate dehydratase: pheA (HWN34_15040).
